Path2Models BMID000000141836: Alanine, aspartate and glutamate metabolism
Organism: Bacillus subtilis (strain 168)
30 reactions and 36 genes.
The model assigns no subsystems; reactions are grouped by the KEGG pathway of their KEGG reaction, so a group may be only a fragment of its pathway. Arrows are two-way because the pipeline did not curate directions.

reaction | equation | compartment | EC | gene rule | PMID
MNXR55597_i: 5-phosphoribosylamine:diphosphate phospho-alpha-D-ribosyltransferase (glutamate-amidating) | H2O + L-glutamine zwitterion + 5-phosphoribosyl diphosphate <=> diphosphate(3-) + 5-phosphonato-D-ribosylaminium(1-) + L-glutamate | intracellular | 2.4.2.14 | purF [BSU06490] | -
MNXR33037_i: hydrogen-carbonate:L-glutamine amido-ligase (ADP-forming, carbamate-phosphorylating) | H2O + 2 ATP + L-glutamine zwitterion + bicarbonate <=> 2 H(+) + carbamoyl phosphate(2-) + 2 ADP + L-glutamate + phosphate | intracellular | 6.3.5.5 | carA [BSU11230] or carB [BSU11240] or pyrAA [BSU15510] or pyrAB [BSU15520] | -
MNXR856_i: carbamoyl-phosphate:L-aspartate carbamoyltransferase | H(+) + N-carbamoyl-L-aspartate(2-) + phosphate <=> carbamoyl phosphate(2-) + L-aspartate(1-) | intracellular | 2.1.3.2 | pyrB [BSU15490] | -
MNXR54990_i: IMP:L-aspartate ligase (GDP-forming) | H(+) + IMP(2-) + L-aspartate(1-) + GTP <=> 2 H(+) + GDP(2-) + N(6)-(1,2-dicarboxylatoethyl)-AMP(4-) + phosphate | intracellular | 6.3.4.4 | purA [BSU40420] | -
MNXR514_i: N6-(1,2-dicarboxyethyl)AMP AMP-lyase (fumarate-forming) | AMP + fumarate(2-) <=> N(6)-(1,2-dicarboxylatoethyl)-AMP(4-) | intracellular | 4.3.2.2 | purB [BSU06440] | -
MNXR33036_i: L-aspartate:L-glutamine amido-ligase (AMP-forming) | H2O + ATP + L-glutamine zwitterion + L-aspartate(1-) <=> H(+) + diphosphate(3-) + AMP + L-asparagine zwitterion + L-glutamate | intracellular | 6.3.5.4 | asnO [BSU10790] or asnB [BSU30540] or asnH [BSU39920] or ansZ [BSU02690] or ansA [BSU23580] or gltB [BSU18440] or gltA [BSU18450] | -
MNXR842_i: L-Asparagine amidohydrolase | NH4(+) + L-aspartate(1-) <=> L-asparagine zwitterion + H2O | intracellular | 3.5.1.1, 3.5.1.38, 3.5.5.4 | ansZ [BSU02690] or ansA [BSU23580] or asnO [BSU10790] or asnB [BSU30540] or asnH [BSU39920] | -
MNXR844_i: L-aspartate:ammonia ligase (AMP-forming) | H(+) + diphosphate(3-) + AMP + L-asparagine zwitterion <=> NH4(+) + ATP + L-aspartate(1-) | intracellular | 6.3.1.1, 6.3.5.4 | ansZ [BSU02690] or asnO [BSU10790] or ansA [BSU23580] or asnB [BSU30540] or asnH [BSU39920] | -
MNXR863_i: L-Aspartic acid:oxygen oxidoreductase (deaminating) | H2O + dioxygen + L-aspartate(1-) <=> NH4(+) + hydrogen peroxide + oxaloacetate | intracellular | 1.4.3.15, 1.4.3.16, 1.4.3.2 | nadB [BSU27870] | -
MNXR869_i: L-Aspartate ammonia-lyase | NH4(+) + fumarate(2-) <=> L-aspartate(1-) | intracellular | 3.5.1.38, 4.3.1.1 | ansB [BSU23570] | -
MNXR32641_i: L-Aspartate:2-oxoglutarate aminotransferase | oxaloacetate + L-glutamate <=> 2-oxoglutarate + L-aspartate(1-) | intracellular | 2.6.1.1 | yhdR [BSU09570] or aspB [BSU22370] | -
MNXR31609_i: L-Glutamate:NADP+ oxidoreductase (transaminating) | H(+) + 2-oxoglutarate + L-glutamine zwitterion + NADPH <=> NADP(+) + 2 L-glutamate | intracellular | 1.4.1.13 | gltB [BSU18440] or gltA [BSU18450] or yhdR [BSU09570] or aspB [BSU22370] or gudB [BSU22960] or rocG [BSU37790] or asnO [BSU10790] or asnB [BSU30540] or asnH [BSU39920] | -
MNXR31608_i: L-glutamate:NAD+ oxidoreductase (transaminating) | H(+) + NADH(2-) + 2-oxoglutarate + L-glutamine zwitterion <=> NAD(+) + 2 L-glutamate | intracellular | 1.4.1.14 | gltB [BSU18440] or gltA [BSU18450] or yhdR [BSU09570] or aspB [BSU22370] or gudB [BSU22960] or rocG [BSU37790] or asnO [BSU10790] or asnB [BSU30540] or asnH [BSU39920] | -
MNXR32818_i: L-glutamate:NAD+ oxidoreductase (deaminating) | H2O + NAD(+) + L-glutamate <=> H(+) + NADH(2-) + NH4(+) + 2-oxoglutarate | intracellular | 1.4.1.2, 1.4.1.3, 1.4.1.4 | gudB [BSU22960] or rocG [BSU37790] or yhdR [BSU09570] or gltB [BSU18440] or gltA [BSU18450] or aspB [BSU22370] | -
MNXR30569_i: 4-aminobutanoate:2-oxoglutarate aminotransferase | 4-oxobutanoate + L-glutamate <=> 4-aminobutanoate + 2-oxoglutarate | intracellular | 2.6.1.19 | gabT [BSU03900] | -
MNXR22781_i: 4-aminobutyrate transaminase (pyruvate dependent) | 4-oxobutanoate + L-alanine zwitterion <=> 4-aminobutanoate + pyruvate | intracellular | 2.6.1.-, 2.6.1.96 | gabT [BSU03900] | -
MNXR621_i: L-Alanine:NAD+ oxidoreductase (deaminating) | H2O + L-alanine zwitterion + NAD(+) <=> H(+) + NADH(2-) + NH4(+) + pyruvate | intracellular | 1.4.1.1 | ald [BSU31930] | -
MNXR4909_i: Succinate-semialdehyde:NAD+ oxidoreductase | 2 H(+) + NADH(2-) + succinate(2-) <=> 4-oxobutanoate + H2O + NAD(+) | intracellular | 1.2.1.16, 1.2.1.24 | gabD [BSU03910] | -
MNXR32068_i: (S)-1-pyrroline-5-carboxylate:NAD+ oxidoreductase | 2 H2O + (S)-1-pyrroline-5-carboxylate + NAD(+) <=> H(+) + NADH(2-) + L-glutamate | intracellular | 1.5.1.-, 1.5.1.12 | putC [BSU03210] or rocA [BSU37780] | -
MNXR32767_i: L-Glutamate:ammonia ligase (ADP-forming) | H(+) + L-glutamine zwitterion + ADP + phosphate <=> NH4(+) + ATP + L-glutamate | intracellular | 6.3.1.2 | glnA [BSU17460] or glsA [BSU02430] or glsB [BSU14830] | -
MNXR32746_i: L-Glutamine amidohydrolase | H2O + L-glutamine zwitterion <=> NH4(+) + L-glutamate | intracellular | 1.4.1.13, 1.4.7.1, 3.5.1.2, 3.5.1.38, 4.3.3.6, 6.3.5.4, 6.3.5.5 | glsA [BSU02430] or glsB [BSU14830] or glnA [BSU17460] | -
MNXR32829_i: (S)-1-pyrroline-5-carboxylate:NADP+ oxidoreductase | 2 H2O + (S)-1-pyrroline-5-carboxylate + NADP(+) <=> H(+) + NADPH + L-glutamate | intracellular | 1.5.1.12 | putC [BSU03210] or rocA [BSU37780] | -
MNXR37162_i: L-glutamine:D-fructose-6-phosphate isomerase (deaminating) | L-glutamine zwitterion + beta-D-fructofuranose 6-phosphate(2-) <=> 2-ammonio-2-deoxy-D-glucopyranose 6-phosphate(1-) + L-glutamate | intracellular | 2.6.1.16 | glmS [BSU01780] or ybcM [BSU01900] or gamA [BSU02360] or srtN [BSU09650] or nagBA [BSU35020] | -
MNXR33333_i: L-Glutamate:NADP+ oxidoreductase (deaminating) | H2O + NADP(+) + L-glutamate <=> H(+) + NH4(+) + 2-oxoglutarate + NADPH | intracellular | 1.4.1.13, 1.4.1.2, 1.4.1.3, 1.4.1.4 | yhdR [BSU09570] or gltB [BSU18440] or gltA [BSU18450] or aspB [BSU22370] or gudB [BSU22960] or rocG [BSU37790] | -
MNXR32635_i: L-Alanine:2-oxoglutarate aminotransferase | pyruvate + L-glutamate <=> 2-oxoglutarate + L-alanine zwitterion | intracellular | 2.6.1.2 | ald [BSU31930] or yhdR [BSU09570] or aspB [BSU22370] | -
MNXR574_i: L-Alanine:glyoxylate aminotransferase | pyruvate + glycine <=> L-alanine zwitterion + glyoxylate | intracellular | 2.6.1.44 | ald [BSU31930] | -
MNXR14595_i: L-alanine:oxaloacetate aminotransferase | pyruvate + L-aspartate(1-) <=> L-alanine zwitterion + oxaloacetate | intracellular | 2.6.1.12 | ald [BSU31930] | -
MNXR4910_i: Succinate-semialdehyde:NADP+ oxidoreductase | 2 H(+) + succinate(2-) + NADPH <=> 4-oxobutanoate + H2O + NADP(+) | intracellular | 1.2.1.16, 1.2.1.79 | gabD [BSU03910] | -
MNXR783_i: L-Citrulline:L-aspartate ligase (AMP-forming) | H(+) + diphosphate(3-) + AMP + (N(omega)-L-arginino)succinate(1-) <=> L-citrulline zwitterion + ATP + L-aspartate(1-) | intracellular | 6.3.4.5 | argG [BSU29450] | -
MNXR782_i: 2-(Nomega-L-arginino)succinate arginine-lyase (fumarate-forming) | L-argininium(1+) + fumarate(2-) <=> (N(omega)-L-arginino)succinate(1-) | intracellular | 4.3.2.1 | argH [BSU29440] | -

Genes: purF, purB, purA, carA, carB, pyrAA, pyrAB, pyrB, asnO, asnB, asnH, ansZ, ansA, gltB, gltA, nadB, yhdR, aspB, argG, ansB, argH, ald, gabD, gudB, rocG, gabT, glnA, glsA, glsB, putC, rocA, glmS, ybcM, gamA, srtN, nagBA